Sulfur cycle - Ooceraea biroi (clonal raider ant)
KEGG pathway obo01320
Organism: Ooceraea biroi (clonal raider ant) (Eukaryotes > Animals > Insects > Hymenoptera)
Projected from a reference pathway through KEGG orthologs, so not all of it need apply to this organism.
Class: Pathway map

Sulfur is one of the six most common chemical elements CHNOPS that constitute living organisms. This map shows a biogeochemical cycle of sulfur compounds and how different microorganisms are responsible for chemical transformations under different environments including atmospheric, hydrospheric and lithospheric environments. Details of chemical reactions and responsible enzymes are shown in map00920 for Sulfur metabolism. Here chemical transformations are represented by KEGG modules, including sulfur reduction from elemental sulfur to hydrogen sulfide by sulfur-reducing bacteria and archaea, sulfide oxidation from hydrogen sulfide to elemental sulfur by sulfur-oxidizing phototrophs, sulfur oxidataion from thiosulfate to sulfate by sulfur-oxidizing chemotrophs, dissimilatory sulfate reduction by sulfate-reducing bacteria and archaea, and assimilatory sulfate reduction by both prokaryotes and eukaryotes excluding animals.

Reactions
  Sulfate => Adenylyl sulfate. ATP + Sulfate <=> Diphosphate + Adenylyl sulfate (R00529, EC 2.7.7.4). Catalysed by 3'-phosphoadenosine 5'-phosphosulfate synthase: Papss (105283161), 105283663.
  Adenylyl sulfate => 3'-Phosphoadenylyl sulfate. ATP + Adenylyl sulfate <=> ADP + 3'-Phosphoadenylyl sulfate (R00509, EC 2.7.1.25). Catalysed by 3'-phosphoadenosine 5'-phosphosulfate synthase: Papss, 105283663.
